Vitamin A metabolism in Enterococcus faecium C309
Subsystem of AGORA2 Enterococcus faecium C309, a genome-scale metabolic model of Enterococcus faecium C309, version 2.01. It holds 4 reactions and 12 genes.

1. Retinol Dehydrogenase (All-Trans) (RDH1), EC 1.1.1.1, 1.1.1.105
   NAD+ + All-trans-Retinol ⇌ H+ + NADH + All-trans-Retinal  (cytosol)
   Genes: E6A31_RS00955 [WP_002294206.1] or E6A31_RS07065 [WP_002321677.1] or WP_002303106.1 or Y51_RS0106435 or E6A31_RS13330 [WP_002288131.1] or Y51_RS0109695 or E6A31_RS02965 [WP_002287048.1] or WP_002287572.1_B or WP_002287572.1_A

2. Retinol Isomerase (11-Cis) (RETI1), EC 5.2.1.7
   All-trans-Retinol ⇌ 11-cis-retinol  (cytosol)
   Genes: tpiA [WP_002292815.1]

3. Long-Chain-Alcohol O-Fatty-Acyltransferase (HMR_6671), EC 2.3.1.75, 2.3.1.76, 2.3.1.135
   Palmitoyl-CoA (n-C16:0CoA) + 11-cis-retinol ⇌ 11-Cis-Retinyl-Palmitate + CoA  (cytosol)
   Genes: Y51_RS0116030 or pta [WP_002287068.1]

4. Acyl-CoA:retinol O-acyltransferase (RTNLAT)
   Acyl coenzyme A + All-trans-Retinol ⇌ Retinyl Ester + CoA + H+  (cytosol)
   Genes: Y51_RS0116030 or pta [WP_002287068.1]

Genes: Y51_RS0116030, pta, E6A31_RS00955, E6A31_RS07065, WP_002303106.1, Y51_RS0106435, E6A31_RS13330, Y51_RS0109695, E6A31_RS02965, WP_002287572.1_B, WP_002287572.1_A, tpiA